One subsystem of AGORA2 Streptococcus agalactiae FSL S3 005, a genome-scale metabolic model of Streptococcus agalactiae FSL S3 005, version 2.01: 18 reactions and 1 gene.

1. Chorismate pyruvate lyase, EC 4.1.3.40
   chorismate => 4-hydroxybenzoate + Pyruvate  (cytosol)

2. Hydroxybenzoate octaprenyltransferase, EC 2.5.1.39
   4-hydroxybenzoate + all-trans-Octaprenyl diphosphate => 3-Octaprenyl-4-hydroxybenzoate + Diphosphate  (cytosol)

3. Octaprenyl-hydroxybenzoate decarboxylase, EC 4.1.1.-
   3-Octaprenyl-4-hydroxybenzoate + proton => 2-Octaprenylphenol + Carbon dioxide  (cytosol)

4. 2-Octaprenylphenol hydroxylase (anaerobic)
   2-Octaprenylphenol + 2 ATP + 3 Water + Nicotinamide adenine dinucleotide => 2-Octaprenyl-6-hydroxyphenol + 2 ADP + 3 proton + Nicotinamide adenine dinucleotide - reduced + 2 hydrogenphosphate  (cytosol)

5. 2-octaprenyl-6-hydroxyphenol methylase, EC 2.1.1.222, 2.1.1.64
   2-Octaprenyl-6-hydroxyphenol + S-Adenosyl-L-methionine => 2-Octaprenyl-6-methoxyphenol + S-Adenosyl-L-homocysteine + proton  (cytosol)

6. 2-octaprenyl-6-methoxyphenol hydroxylase (anaerobic), EC 1.14.13.-
   2-Octaprenyl-6-methoxyphenol + 2 ATP + 3 Water + Nicotinamide adenine dinucleotide => 2-Octaprenyl-6-methoxy-1,4-benzoquinol + 2 ADP + 3 proton + Nicotinamide adenine dinucleotide - reduced + 2 hydrogenphosphate  (cytosol)

7. 2-Octaprenyl-6-methoxy-benzoquinol methylase, EC 2.1.1.201
   2-Octaprenyl-6-methoxy-1,4-benzoquinol + S-Adenosyl-L-methionine => 2-Octaprenyl-3-methyl-6-methoxy- 1,4-benzoquinol + S-Adenosyl-L-homocysteine + proton  (cytosol)

8. 2-Octaprenyl-3-methyl-6-methoxy-1,4-benzoquinol hydroxylase (anaerobic), EC 1.14.13.-
   2-Octaprenyl-3-methyl-6-methoxy- 1,4-benzoquinol + 2 ATP + 3 Water + Nicotinamide adenine dinucleotide => 2-Octaprenyl-3-methyl-5-hydroxy-6-methoxy-1,4-benzoquinol + 2 ADP + 3 proton + Nicotinamide adenine dinucleotide - reduced + 2 hydrogenphosphate  (cytosol)

9. 3-Dimethylubiquinonol 3-methyltransferase, EC 2.1.1.64
   2-Octaprenyl-3-methyl-5-hydroxy-6-methoxy-1,4-benzoquinol + S-Adenosyl-L-methionine => S-Adenosyl-L-homocysteine + proton + Ubiquinol-8  (cytosol)

10. S-adenosylmethione:2-demthylmenaquinone methyltransferase (menaquinone 7), reversed, EC 2.1.1.163
   S-Adenosyl-L-homocysteine + proton + Menaquinone 7 => 2-Demethylmenaquinone 7 + S-Adenosyl-L-methionine  (cytosol)

11. 1,4-dihydroxy-2-naphthoate polyprenyltransferase, EC 2.5.1.74
   2-Demethylmenaquinone 7 + Carbon dioxide + Nicotinamide adenine dinucleotide - reduced + Diphosphate => 1,4-Dihydroxy-2-naphthoate + all-trans-Heptaprenyl diphosphate + Nicotinamide adenine dinucleotide  (cytosol)

12. 1,4-dihydroxy-2-naphthoate octaprenyltransferase
   1,4-Dihydroxy-2-naphthoate + all-trans-Octaprenyl diphosphate => 2-Demethylmenaquinone 8 + Carbon dioxide + proton + Diphosphate  (cytosol)
   Genes: 1154804.3.1563.peg

13. S-adenosylmethione:2-demthylmenaquinone methyltransferase (menaquinone 8)
   2-Demethylmenaquinone 8 + S-Adenosyl-L-methionine => S-Adenosyl-L-homocysteine + proton + Menaquinone 8  (cytosol)

14. 2 succinyl 6 hydroxy 2 4 cyclohexadiene 1 carboxylate synthase, EC 4.2.99.20, 2.2.1.9
   2-Oxoglutarate + proton + Isochorismate <=> 2-Succinyl-6-hydroxy-2,4-cyclohexadiene-1-carboxylate + Carbon dioxide + Pyruvate  (cytosol)

15. O-succinylbenzoate-CoA synthase, EC 4.2.1.-
   2-Succinyl-6-hydroxy-2,4-cyclohexadiene-1-carboxylate => Water + o-Succinylbenzoate  (cytosol)

16. o-succinylbenzoate-CoA ligase, EC 6.2.1.26
   ATP + Coenzyme A + o-Succinylbenzoate => AMP + Diphosphate + O-Succinylbenzoyl-CoA  (cytosol)

17. naphthoate synthase, EC 4.1.3.36
   O-Succinylbenzoyl-CoA => Coenzyme A + 1,4-Dihydroxy-2-naphthoate  (cytosol)

18. isochorismate synthase, EC 5.4.99.6
   chorismate <=> Isochorismate  (cytosol)

Subsystem: Ubiquinone and other terpenoid-quinone biosynthesis